Arginine and proline metabolism in [Clostridium] leptum DSM 753
Subsystem of . (ModelSEED/MicrobiomeNotebooks), a genome-scale metabolic model of [Clostridium] leptum DSM 753. It holds 19 reactions and 31 genes.
The model file names no subsystems; reactions are grouped by the subsystem or pathway that their identifiers have in BiGG, VMH, KEGG or MetaCyc, so a group may be only a fragment of its pathway.

1. N2-Acetyl-L-ornithine:2-oxoglutarate aminotransferase (rxn01637_c0), EC 2.6.1.11
   2-Oxoglutarate + N-Acetylornithine <=> L-Glutamate + 2-Acetamido-5-oxopentanoate  (cytosol)
   Genes: OMPHBF_01915 or OMPHBF_01915

2. ATP:L-glutamate 5-phosphotransferase (rxn00179_c0), EC 2.7.2.11
   ATP + L-Glutamate => ADP + L-Glutamyl 5-phosphate  (cytosol)
   Genes: OMPHBF_07655 or OMPHBF_13420

3. L-glutamate-5-semialdehyde:NADP+ 5-oxidoreductase (phosphorylating) (rxn02373_c0), EC 1.2.1.41
   NADPH + H+ + L-Glutamyl 5-phosphate => NADP + Phosphate + L-Glutamate5-semialdehyde  (cytosol)
   Genes: OMPHBF_13415

4. L-glutamate 5-semialdehyde dehydratase (spontaneous) (rxn02374_c0)
   L-Glutamate5-semialdehyde => H2O + H+ + 1-Pyrroline-5-carboxylate  (cytosol)

5. L-Proline:NADP+ 5-oxidoreductase (rxn00931_c0), EC 1.5.1.2
   NADP + L-Proline <=> NADPH + 2 H+ + 1-Pyrroline-5-carboxylate  (cytosol)
   Genes: OMPHBF_07295

6. L-Proline:NAD+ 5-oxidoreductase (rxn00929_c0), EC 1.5.1.2
   NAD + L-Proline <=> NADH + 2 H+ + 1-Pyrroline-5-carboxylate  (cytosol)
   Genes: OMPHBF_07295

7. Acetyl-CoA:L-glutamate N-acetyltransferase (rxn00192_c0), EC 2.3.1.1
   Acetyl-CoA + L-Glutamate => CoA + H+ + N-Acetyl-L-glutamate  (cytosol)
   Genes: OMPHBF_01905 or OMPHBF_02040 or OMPHBF_02185 or OMPHBF_02375 or OMPHBF_03010 or OMPHBF_03020 or OMPHBF_05845 or OMPHBF_05890 or OMPHBF_05995 or OMPHBF_06215 or OMPHBF_06500 or OMPHBF_08565 or OMPHBF_08935 or OMPHBF_09745 or OMPHBF_13490 or OMPHBF_13735 or OMPHBF_14935

8. N2-Acetyl-L-ornithine:L-glutamate N-acetyltransferase (rxn01636_c0), EC 2.3.1.35
   L-Glutamate + N-Acetylornithine <=> Ornithine + N-Acetyl-L-glutamate  (cytosol)
   Genes: OMPHBF_01905

9. N2-Acetyl-L-ornithine amidohydrolase (rxn00469_c0), EC 3.5.1.14, 3.5.1.16
   H2O + N-Acetylornithine <=> Acetate + Ornithine  (cytosol)
   Genes: OMPHBF_12360

10. N-acetyl-L-citrulline amidohydrolase (rxn15972_c0), EC 3.5.1.16
   H2O + N-Acetyl-L-citrulline <=> Acetate + Citrulline  (cytosol)
   Genes: OMPHBF_12360

11. Carbamoyl-phosphate:L-ornithine carbamoyltransferase (rxn01019_c0), EC 2.1.3.3
   Ornithine + Carbamoylphosphate => Phosphate + H+ + Citrulline  (cytosol)
   Genes: OMPHBF_01920

12. L-ornithine carboxy-lyase (putrescine-forming) (rxn00470_c0), EC 4.1.1.17
   Ornithine + H+ => CO2 + Putrescine  (cytosol)

13. carboxyspermidine:NADP+ oxidoreductase (rxn15947_c0), EC 1.5.1.-, 1.5.1.43
   NADPH + H+ + Putrescine + L-Aspartate4-semialdehyde <=> H2O + NADP + (2S)-2-amino-5-[(3-aminopropyl)amino]pentanoate  (cytosol)
   Genes: OMPHBF_14060

14. carboxyspermidine carboxy-lyase (spermidine-forming) (rxn15949_c0), EC 4.1.1.-, 4.1.1.96
   H+ + (2S)-2-amino-5-[(3-aminopropyl)amino]pentanoate => CO2 + Spermidine  (cytosol)
   Genes: OMPHBF_14055

15. ATP:N-acetyl-L-glutamate 5-phosphotransferase (rxn01917_c0), EC 2.7.2.8
   ATP + N-Acetyl-L-glutamate <=> ADP + n-acetylglutamyl-phosphate  (cytosol)
   Genes: OMPHBF_01910 or OMPHBF_01910

16. N-acetyl-L-glutamate-5-semialdehyde:NADP+ 5-oxidoreductase (phosphrylating) (rxn02465_c0), EC 1.2.1.38
   NADPH + H+ + n-acetylglutamyl-phosphate => NADP + Phosphate + 2-Acetamido-5-oxopentanoate  (cytosol)
   Genes: OMPHBF_01900

17. L-arginine carboxy-lyase (agmatine-forming) (rxn00405_c0), EC 4.1.1.19
   L-Arginine + H+ => CO2 + Agmatine  (cytosol)
   Genes: OMPHBF_02300 or OMPHBF_14075

18. Agmatine amidinohydrolase (rxn00858_c0), EC 3.5.3.11
   H2O + Agmatine => Urea + Putrescine  (cytosol)
   Genes: OMPHBF_14065

19. rxn05129 (rxn05129_c0)
   Phosphocreatine => Phosphate + Creatinine  (cytosol)